blankName (saracardoso/Metabolic_Models): Nicotinate and nicotinamide metabolism
Organism: Homo sapiens
32 reactions and 48 genes.

reaction | equation | compartment | EC | gene rule | PMID
MAR00712 | isocitrate + NADP+ -> AKG + CO2 + NADPH | peroxisome | 1.1.1.42 | IDH1 or IDH2 | 15173171, 10521434 Closed in the default model.
MAR03992 | 2 ferricytochrome B5 + NADH -> 2 ferrocytochrome B5 + H+ + NAD+ | cytosol | 1.6.2.2 | CYB5R4 or CYB5R3 or CYB5R1 or CYB5R2 or CYB5R5 | 2500149, 6841358, 7294831, 8143727 Closed in the default model.
MAR04228 | 3-hydroxyanthranilate + O2 -> 2-amino-3-carboxymuconate semialdehyde + H+ | cytosol | 1.13.11.6 | HAAO | 12007609
MAR04263 | H2O + NAD+ -> AMP + 2 H+ + nicotinamide D-ribonucleotide | cytosol | 3.6.1.22 | NUDT12 | - Closed in the default model.
MAR04259 | H2O + nicotinamide D-ribonucleotide -> H+ + NH3 + nicotinate ribonucleotide | cytosol | 3.5.1.42 | - | 7021549 Closed in the default model.
MAR04252 | H2O + nicotinate ribonucleotide -> nicotinate D-ribonucleoside + Pi | cytosol | 3.1.3.5 | ACP3 or NT5C2 or NT5C1A or NT5C3A or NT5C or NT5E or NT5C3B or RBAK or NT5C1B or NT5M or NT5C1B-RDH14 | 11690631, 17405878, 6284244, 7999131
MAR04253 | ATP + nicotinate D-ribonucleoside -> ADP + H+ + nicotinate ribonucleotide | cytosol | - | NMRK2 or NMRK1 | - Closed in the default model.
MAR04254 | H+ + nicotinate + PRPP <-> nicotinate ribonucleotide + PPi | cytosol | 2.4.2.11 | NAPRT | 17604275
MAR04257 | ATP + H+ + nicotinate ribonucleotide <-> deamido-NAD + PPi | cytosol | 2.7.7.1, 2.7.7.18 | NMNAT2 or NMNAT3 or NMNAT1 | -
MAR04255 | deamido-NAD + H2O -> AMP + 2 H+ + nicotinate ribonucleotide | cytosol | 3.6.1.22, 3.6.1.9 | NUDT12 or ENPP3 or ENPP1 | 11579996, 11946484 Closed in the default model.
MAR04260 | ATP + deamido-NAD + glutamine + H2O -> AMP + glutamate + H+ + NAD+ + PPi | cytosol | 6.3.5.1 | NADSYN1 | 11947665, 12547821, 2107886
MAR04261 | ATP + deamido-NAD + NH3 -> AMP + NAD+ + PPi | cytosol | 6.3.5.1 | NADSYN1 | -
MAR04662 | nicotinate D-ribonucleoside + Pi -> H+ + nicotinate + ribose-1-phosphate | cytosol | 2.4.2.1 | PNP | 2301, 37803
MAR08791 | H+ + nicotinamide + ribose-1-phosphate <-> nicotinamide ribonucleoside + Pi | cytosol | 2.4.2.1 | PNP | -
MAR04265 | ATP + nicotinamide ribonucleoside -> ADP + H+ + nicotinamide D-ribonucleotide | cytosol | 2.7.1.22 | NMRK2 or NMRK1 | -
MAR04262 | nicotinamide D-ribonucleotide + PPi <-> H+ + nicotinamide + PRPP | cytosol | 2.4.2.12 | NAMPT | 12555668, 1443581, 14612543, 4344987, 6176238
MAR07676 | nicotinamide + SAM -> 1-methylnicotinamide + SAH | cytosol | 2.1.1.1 | NNMT | -
MAR04251 | 2 H+ + PRPP + quinolinate -> CO2 + nicotinate ribonucleotide + PPi | cytosol | 2.4.2.19 | QPRT | 17868694 Closed in the default model.
MAR04264 | H2O + nicotinamide D-ribonucleotide -> nicotinamide ribonucleoside + Pi | cytosol | 3.1.3.5 | ACP3 or NT5C2 or NT5C1A or NT5C3A or NT5C or NT5E or NT5C3B or NT5C1B or NT5M or NT5C1B-RDH14 | - Closed in the default model.
Nicotinamide-Nucleotide Adenylyltransferase | ATP + H+ + nicotinamide D-ribonucleotide -> NAD+ + PPi | cytosol | 2.7.4.6 | NMNAT2 or NMNAT3 | - Closed in the default model.
MAR04267 | ATP + H+ + nicotinamide D-ribonucleotide -> NAD+ + PPi | mitochondria | 2.7.7.1 | NMNAT2 or NMNAT3 or NMNAT1 | - Closed in the default model.
MAR04269 | ATP + NAD+ -> ADP + H+ + NADP+ | cytosol | 2.7.1.23 | NADK or NADK2 | 11594753
MAR04270 | H2O + NADP+ -> NAD+ + Pi | cytosol | 3.1.3.2 | ACP3 or ACP5 or ACP4 or ACP1 or PXYLP1 or ACP6 or ACP7 | - Closed in the default model.
MAR04276 | ATP + H+ + nicotinate ribonucleotide -> deamido-NAD + PPi | nucleus | 2.7.7.1 | NMNAT1 | - Closed in the default model.
MAR04278 | ATP + deamido-NAD + NH3 -> AMP + NAD+ + PPi | nucleus | 6.3.5.1 | NADSYN1 | -
MAR07142 | H2O + NAD+ -> ADP-ribose + H+ + nicotinamide | extracellular | 3.2.2.5 | CD38 or BST1 | -
MAR07143 | H2O + NAD+ -> ADP-ribose + H+ + nicotinamide | cytosol | 3.2.2.5 | CD38 or BST1 | -
MAR07623 | [protein]-L-arginine + NAD+ -> [protein]-omega-N-(ADP-D-ribosyl)-L-arginine + H+ + nicotinamide | cytosol | 2.4.2.31 | SIRT6 or ART4 or ART1 or ART3 or ART5 | - Closed in the default model.
MAR07625 | [protein]-L-arginine + H2O + NAD+ -> [protein] + H+ + N(omega)-(ADP-D-ribosyl)-L-arginine + nicotinamide | cytosol | 2.4.2.31 | SIRT6 or ART4 or ART1 or ART3 or ART5 | - Closed in the default model.
MAR07627 | H2O + NADP+ -> ADP-ribose-2-phosphate + H+ + nicotinamide | cytosol | 3.2.2.5 | CD38 or BST1 | - Closed in the default model.
MAR08788 | H2O + NADP+ -> ADP-ribose-2-phosphate + H+ + nicotinamide | extracellular | 3.2.2.5 | CD38 or BST1 | -
MAR08790 | ATP + H+ + nicotinamide D-ribonucleotide -> NAD+ + PPi | nucleus | 2.7.7.1 | NMNAT1 | - Closed in the default model.

Genes: IDH1, IDH2, CYB5R4, CYB5R3, CYB5R1, CYB5R2, CYB5R5, HAAO, QPRT, ACP3, NT5C2, NT5C1A, NT5C3A, NT5C, NT5E, NT5C3B, RBAK, NT5C1B, NT5M, NT5C1B-RDH14, NMRK2, NMRK1, NAPRT, NUDT12, ENPP3, ENPP1, NMNAT2, NMNAT3, NMNAT1, NADSYN1, NAMPT, NADK, NADK2, ACP5, ACP4, ACP1, PXYLP1, ACP6, ACP7, PNP, CD38, BST1, SIRT6, ART4, ART1, ART3, ART5, NNMT